bin28.mdl (vicru93/Community-scale-metabolic-modelling-in-AD): Oxidative Phosphorylation
Organism: an organism or community that the file does not name
3 reactions and 16 genes.
The model file names no subsystems; reactions are grouped by the subsystem or pathway that their identifiers have in BiGG, VMH, KEGG or MetaCyc, so a group may be only a fragment of its pathway.

- FADH2 + Ubiquinone-8 → FAD + H+ + Ubiquinol-8 in the cytosol. succinate dehyrdogenase, encoded by bin28.fa_assembly.RAST.CDS.184_mRNA and bin28.fa_assembly.RAST.CDS.184 and bin28.fa_assembly.RAST.CDS.185_mRNA and bin28.fa_assembly.RAST.CDS.185.
- NADH [cytosol] + NADP [cytosol] + 2 H+ [extracellular space] → NAD [cytosol] + NADPH [cytosol] + 2 H+ [cytosol]. NAD(P) transhydrogenase (periplasm) (EC 1.6.1.1), encoded by bin28.fa_assembly.RAST.CDS.995 and bin28.fa_assembly.RAST.CDS.996 and bin28.fa_assembly.RAST.CDS.995_mRNA and bin28.fa_assembly.RAST.CDS.997 and bin28.fa_assembly.RAST.CDS.996_mRNA and bin28.fa_assembly.RAST.CDS.997_mRNA.
- 2 H+ [cytosol] + H2 [cytosol] + Ubiquinone-8 [cytosol] → 2 H+ [extracellular space] + Ubiquinol-8 [cytosol]. hydrogenase (ubiquinone-8: 2 protons) (periplasm) (EC 1.18.99.1), encoded by bin28.fa_assembly.RAST.CDS.478 and bin28.fa_assembly.RAST.CDS.1302 and bin28.fa_assembly.RAST.CDS.477_mRNA and bin28.fa_assembly.RAST.CDS.477 and bin28.fa_assembly.RAST.CDS.1302_mRNA and bin28.fa_assembly.RAST.CDS.478_mRNA.